One subsystem of 2702.479 (emmamglass/bacterialvaginosis_interactions), a genome-scale metabolic model of Gardnerella vaginalis: 3 reactions and 2 genes.
The model file names no subsystems; reactions are grouped by the subsystem or pathway that their identifiers have in BiGG, VMH, KEGG or MetaCyc, so a group may be only a fragment of its pathway.
Identifiers like cyp:PCC8801_1785 are KEGG genes, often of other species, which seem to stand in for this genome's matching genes.

1. Reduced Ferredoxin:Acetylene Oxidoreductase (Atp-Hydrolysing), EC 1.18.6.1
   Ethyne + H2O + ATP + H+ + Reducedferredoxin ⇌ Ethylene + ADP + Phosphate + Oxidizedferredoxin  (cytosol)
   Genes: cyp:PCC8801_1785

2. cis-3-Chloro-2-propene-1-ol:NAD+ oxidoreductase, EC 1.1.1.1
   cis-3-Chloro-2-propene-1-ol + NAD ⇌ cis-3-Chloroallyl aldehyde + NADH + H+  (cytosol)
   Genes: gvg:HMPREF0421_21285

3. rxn04782, EC 4.1.1.-
   3-Oxopropanoate + H+ ⇌ CO2 + Acetaldehyde  (cytosol)

Genes: cyp:PCC8801_1785, gvg:HMPREF0421_21285

Subsystem: Chloroalkane and chloroalkene degradation